Organism: Bos taurus
Category: Metabolic

Description
A triglyceride (TG, triacylglycerol, TAG, or triacylglyceride) is an ester derived from glycerol and three fatty acids. Triglycerides are the main constituents of body fat in humans and other animals, as well as vegetable fat. They are also present in the blood to enable the bidirectional transference of adipose fat and blood glucose from the liver, and are a major component of human skin oils (Wikipedia). De novo biosynthesis of triglycerides is also known as the phosphatidic acid pathway, and it is mainly associated with the liver and adipose tissue. All membrane-localized enzymes are coloured dark green in the image. First, dihydroxyacetone phosphate (or glycerone phosphate) from glycolysis is used by the cytosolic enzyme glycerol-3-phosphate dehydrogenase [NAD(+)] to synthesize sn-glycerol 3-phosphate. Second, the mitochondrial outer membrane enzyme glycerol-3-phosphate acyltransferase esterifies an acyl-group to the sn-1 position of sn-glycerol 3-phosphate to form 1-acyl-sn-glycerol 3-phosphate (lysophosphatidic acid or LPA). The next three steps are localized to the endoplasmic reticulum membrane. The enzyme 1-acyl-sn-glycerol-3-phosphate acyltransferase converts LPA into phosphatidic acid (1,2-diacyl-sn-glycerol 3-phosphate) by esterifying an acyl-group to the sn-2 position of the glycerol backbone. Next, magnesium-dependent phosphatidate phosphatase catalyzes the conversion of phosphatidic acid into diacylglycerol. Last, the enzyme diacylglycerol O-acyltransferase synthesizes triacylglycerol from diacylglycerol and a fatty acyl-CoA.

Reactions and transport
1. NADH + Dihydroxyacetone phosphate + Hydrogen Ion => NAD + Glycerol 3-phosphate; enzyme: Glycerol-3-phosphate dehydrogenase [NAD(+)], cytoplasmic (GPD1)
2. Isodocosanoyl-CoA + Glycerol 3-phosphate => Coenzyme A + LPA(i-22:0/0:0); enzyme: Dihydroxyacetone phosphate acyltransferase (GNPAT)
3. Transport: LPA(i-22:0/0:0) [Mitochondrial Outer Membrane] => LPA(i-22:0/0:0) [Endoplasmic Reticulum Membrane]
4. LPA(i-22:0/0:0) + Tetradecanoyl-CoA => Coenzyme A + PA(i-22:0/14:0); enzyme: 1-acyl-sn-glycerol-3-phosphate acyltransferase alpha (AGPAT1)
5. PA(i-22:0/14:0) + Water => DG(i-22:0/14:0/0:0) + Phosphate; enzyme: Lipin 1 (LPIN1)
6. DG(i-22:0/14:0/0:0) + Isohexadecanoyl-CoA => Coenzyme A + TG(i-22:0/14:0/i-16:0); enzyme: Diacylglycerol O-acyltransferase 1 (DGAT1)

Linked pathways
Glycolysis via Dihydroxyacetone phosphate

Proteins
Glycerol-3-phosphate dehydrogenase [NAD(+)], cytoplasmic (GPD1, Q5EA88); Dihydroxyacetone phosphate acyltransferase (GNPAT, A4IF87); Lipin 1 (LPIN1, E1BPE8); Diacylglycerol O-acyltransferase 1 (DGAT1, Q8MK44); 1-acyl-sn-glycerol-3-phosphate acyltransferase alpha (AGPAT1, Q95JH2)

Metabolites
Coenzyme A; DG(i-22:0/14:0/0:0); Dihydroxyacetone phosphate; Glycerol 3-phosphate; Hydrogen Ion; Isodocosanoyl-CoA; Isohexadecanoyl-CoA; LPA(i-22:0/0:0); NAD; NADH; PA(i-22:0/14:0); Phosphate; TG(i-22:0/14:0/i-16:0); Tetradecanoyl-CoA; Water

Pathway: De Novo Triacylglycerol Biosynthesis TG(i-22:0/14:0/i-16:0) (SMP0111533, PW112576)